A KEGG organism pathway
Organism: Rhodospirillum rubrum F11 (Prokaryotes > Bacteria > Alphaproteobacteria > Rhodospirillum)
The steps and any description are KEGG's general ones. This genome's genes are matched to them by orthology.

## Genes
  F11_09250: outer membrane protein [K12340]
  F11_09080: SecD export membrane protein [K03072]
  F11_18780: bifunctional preprotein translocase subunit SecD/SecF [K12257]
  F11_09075: protein translocase subunit secF [K03074]
  F11_13870: preprotein translocase subunit SecE [K03073]
  F11_09705: protein translocase subunit secG [K03075]
  F11_13705: preprotein translocase subunit SecY [K03076]
  F11_09085: protein translocase subunit yajC [K03210]
  F11_17115: putative inner membrane protein translocase component YidC [K03217]
  F11_01185: preprotein translocase subunit SecA [K03070; EC 7.4.2.8]
  F11_06120: signal recognition particle-docking protein FtsY [K03110]
  F11_18475: preprotein translocase subunit SecB [K03071]
  F11_06135: signal recognition particle subunit FFH/SRP54 (srp54) [K03106; EC 3.6.5.4]
  F11_09125: twin-arginine translocation protein TatA/E [K03116]
  F11_09120: twin-arginine translocation protein TatB [K03117]
  F11_09115: Sec-independent protein translocase TatC [K03118]
  F11_04185: conjugal transfer coupling protein TraG [K03205; EC 7.4.2.8]
  F11_04190: conjugal transfer coupling protein TraG [K03205; EC 7.4.2.8]
  F11_16145: serine/threonine-protein kinase PpkA [K11912; EC 2.7.11.1]

This pathway is Bacterial secretion system - Rhodospirillum rubrum F11.
KEGG pathway rrf03070
Class: Environmental Information Processing > Membrane transport

Gram-negative bacteria secrete a wide range of proteins whose functions include biogenesis of organelles, such as pilli and flagella, nutrient acquisition, virulence, and efflux of drugs and other toxins. Six distinct secretion systems have been shown to mediate protein export through the inner and outer membranes of Gram-negative bacteria. These pathways are highly conserved throughout the Gram-negative bacterial species. In Gram-positive bacteria, secreted proteins are commonly translocated across the single membrane by the Sec pathway or the two-arginine (Tat) pathway.
